De Novo Triacylglycerol Biosynthesis TG(20:3(5Z,8Z,11Z)/20:1(11Z)/22:2(13Z,16Z)) (SMP0023165, PW024040)

Organism: Homo sapiens
Category: Metabolic

Description
A triglyceride (TG, triacylglycerol, TAG, or triacylglyceride) is an ester derived from glycerol and three fatty acids. Triglycerides are the main constituents of body fat in humans and other animals, as well as vegetable fat. They are also present in the blood to enable the bidirectional transference of adipose fat and blood glucose from the liver, and are a major component of human skin oils. (Wikipedia) De novo biosynthesis of triglycerides is also known as the phosphatidic acid pathway, and it is mainly associated with the liver and adipose tissue. All membrane-localized enzymes are coloured dark green in the image. First, dihydroxyacetone phosphate (or glycerone phosphate) from glycolysis is used by the cytosolic enzyme glycerol-3-phosphate dehydrogenase [NAD(+)] to synthesize sn-glycerol 3-phosphate. Second, the mitochondrial outer membrane enzyme glycerol-3-phosphate acyltransferase esterifies an acyl-group to the sn-1 position of sn-glycerol 3-phosphate to form 1-acyl-sn-glycerol 3-phosphate (lysophosphatidic acid or LPA). The next three steps are localized to the endoplasmic reticulum membrane. The enzyme 1-acyl-sn-glycerol-3-phosphate acyltransferase converts LPA into phosphatidic acid (1,2-diacyl-sn-glycerol 3-phosphate) by esterifying an acyl-group to the sn-2 position of the glycerol backbone. Next, magnesium-dependent phosphatidate phosphatase catalyzes the conversion of phosphatidic acid into diacylglycerol. Last, the enzyme diacylglycerol O-acyltransferase synthesizes triacylglycerol from diacylglycerol and a fatty acyl-CoA.

Steps
1. NADH + Dihydroxyacetone phosphate + Hydrogen Ion => NAD + Glycerol 3-phosphate; catalyst: Glycerol-3-phosphate dehydrogenase [NAD(+)], cytoplasmic (GPD1)
2. Meadoyl-CoA + Glycerol 3-phosphate => Coenzyme A + LPA(20:3(5Z,8Z,11Z)/0:0); catalyst: Glycerol-3-phosphate acyltransferase 1, mitochondrial (GPAM)
3. Gondoyl-CoA + LPA(20:3(5Z,8Z,11Z)/0:0) => Coenzyme A + PA(20:3(5Z,8Z,11Z)/20:1(11Z)); catalyst: 1-acyl-sn-glycerol-3-phosphate acyltransferase alpha (AGPAT1)
4. PA(20:3(5Z,8Z,11Z)/20:1(11Z)) + Water => DG(20:3(5Z,8Z,11Z)/20:1(11Z)/0:0) + Phosphate; catalyst: Phosphatidate phosphatase LPIN1 (LPIN1)
5. DG(20:3(5Z,8Z,11Z)/20:1(11Z)/0:0) + Docosadienoyl-CoA => Coenzyme A + TG(20:3(5Z,8Z,11Z)/20:1(11Z)/22:2(13Z,16Z)); catalyst: Diacylglycerol O-acyltransferase 1 (DGAT1)

Linked pathways
Glycolysis via Dihydroxyacetone phosphate

Proteins
Glycerol-3-phosphate acyltransferase 1, mitochondrial (GPAM, Q9HCL2); Glycerol-3-phosphate dehydrogenase [NAD(+)], cytoplasmic (GPD1, P21695); 1-acyl-sn-glycerol-3-phosphate acyltransferase alpha (AGPAT1, Q99943); Diacylglycerol O-acyltransferase 1 (DGAT1, O75907); Phosphatidate phosphatase LPIN1 (LPIN1, Q14693)

Metabolites
Coenzyme A; DG(20:3(5Z,8Z,11Z)/20:1(11Z)/0:0); Dihydroxyacetone phosphate; Docosadienoyl-CoA; Glycerol 3-phosphate; Gondoyl-CoA; Hydrogen Ion; LPA(20:3(5Z,8Z,11Z)/0:0); Meadoyl-CoA; NAD; NADH; PA(20:3(5Z,8Z,11Z)/20:1(11Z)); Phosphate; TG(20:3(5Z,8Z,11Z)/20:1(11Z)/22:2(13Z,16Z)); Water

References
PMID 18238778, PMID 21873652, PMID 16214399, PMID 8944226, PMID 24549054, PMID 7772607, PMID 14702039, PMID 17974005